EMBL GEMs Weissella viridescens DSM 20410: Sterol Biosynthesis
Organism: Weissella viridescens DSM 20410
6 reactions and 3 genes.
The model file names no subsystems; reactions are grouped by the subsystem or pathway that their identifiers have in BiGG, VMH, KEGG or MetaCyc, so a group may be only a fragment of its pathway.

- ATP + R Mevalonate => ADP + H+ + R 5 Phosphomevalonate in the cytosol. Mevalonate kinase  atp (EC 2.7.1.36), encoded by WP_057743590.1.
- ATP + R 5 Phosphomevalonate => ADP + R 5 Diphosphomevalonate in the cytosol. Phosphomevalonate kinase (EC 2.7.4.2), encoded by WP_057743586.1.
- ATP + R 5 Diphosphomevalonate => ADP + CO2 + Isopentenyl diphosphate + Phosphate in the cytosol. Diphosphomevalonate decarboxylase (EC 4.1.1.33), encoded by WP_057743587.1.
- CTP + R Mevalonate => CDP + H+ + R 5 Phosphomevalonate in the cytosol. Mevalonate kinase  ctp (EC 2.7.1.36), encoded by WP_057743590.1.
- GTP + R Mevalonate => GDP + H+ + R 5 Phosphomevalonate in the cytosol. Mevalonate kinase  gtp (EC 2.7.1.36), encoded by WP_057743590.1.
- UTP + R Mevalonate => H+ + UDP + R 5 Phosphomevalonate in the cytosol. Mevalonate kinase  utp (EC 2.7.1.36), encoded by WP_057743590.1.